Model Exported from COBRA Toolbox (duartetorreserick/Genome-scale_metabolic_reconstruction): linamarin biosynthesis
Organism: an organism or community that the file does not name
6 reactions.
The model file names no subsystems; reactions are grouped by the subsystem or pathway that their identifiers have in BiGG, VMH, KEGG or MetaCyc, so a group may be only a fragment of its pathway.

1. CYP79D1
   NADPH + oxygen + L-valine => H2O + NADP+ + N-hydroxy-L-valine_c  (cytosol)

2. CYP79D1
   NADPH + oxygen + N-hydroxy-L-valine_c => H2O + NADP+ + N-dihydroxy-L-valine_c  (cytosol)

3. CYP79D1
   H+ + N-dihydroxy-L-valine_c => H2O + CO2 + E-2-methylpropanal-oxime  (cytosol)

4. 2-methylpropanal-oxime cis-trans isomerase
   E-2-methylpropanal-oxime => Z-2-methylpropanal-oxime  (cytosol)

5. RXN-5081
   Z-2-methylpropanal-oxime => H2O + isobutyronitrile  (cytosol)

6. RXN-5082
   NADPH + oxygen + isobutyronitrile => H2O + NADP+ + 2-hydroxy-2-methylpropanenitrile  (cytosol)